Tyrosine metabolism in Streptococcus oralis SK313
Subsystem of AGORA2 Streptococcus oralis SK313, a genome-scale metabolic model of Streptococcus oralis SK313, version 2.01. It holds 3 reactions and 4 genes.

reaction | equation | compartment | EC | gene rule | PMID
PPND: prephenate dehydrogenase | NAD+ + Prephenate → 3-(4-hydroxyphenyl)pyruvate + CO2 + NADH | cytosol | 1.3.1.12 | Streptococcus_oralis_SK313__.RAST.CDS.520 | -
TYRTA: Tyrosine Transaminase | 2-Oxoglutarate + L-tyrosine ⇌ 3-(4-hydroxyphenyl)pyruvate + L-glutamate | cytosol | 2.6.1.1, 2.6.1.5, 2.6.1.57, 2.6.1.9 | Streptococcus_oralis_SK313__.RAST.CDS.387 or (Streptococcus_oralis_SK313__.RAST.CDS.66 or Streptococcus_oralis_SK313__.RAST.CDS.65) | -
PPND2: PrephenateNADP+ oxidoreductase(decarboxylating) | NADP+ + Prephenate → 3-(4-hydroxyphenyl)pyruvate + CO2 + NADPH | cytosol | 1.3.1.13 | Streptococcus_oralis_SK313__.RAST.CDS.520 | -

Genes: Streptococcus_oralis_SK313__.RAST.CDS.520, Streptococcus_oralis_SK313__.RAST.CDS.387, Streptococcus_oralis_SK313__.RAST.CDS.66, Streptococcus_oralis_SK313__.RAST.CDS.65